De Novo Triacylglycerol Biosynthesis TG(14:0/14:0/20:3(8Z,11Z,14Z)) (SMP0072668, PW073684)

Organism: Bos taurus
Category: Metabolic

Description
A triglyceride (TG, triacylglycerol, TAG, or triacylglyceride) is an ester derived from glycerol and three fatty acids. Triglycerides are the main constituents of body fat in humans and other animals, as well as vegetable fat. They are also present in the blood to enable the bidirectional transference of adipose fat and blood glucose from the liver, and are a major component of human skin oils (Wikipedia). De novo biosynthesis of triglycerides is also known as the phosphatidic acid pathway, and it is mainly associated with the liver and adipose tissue. All membrane-localized enzymes are coloured dark green in the image. First, dihydroxyacetone phosphate (or glycerone phosphate) from glycolysis is used by the cytosolic enzyme glycerol-3-phosphate dehydrogenase [NAD(+)] to synthesize sn-glycerol 3-phosphate. Second, the mitochondrial outer membrane enzyme glycerol-3-phosphate acyltransferase esterifies an acyl-group to the sn-1 position of sn-glycerol 3-phosphate to form 1-acyl-sn-glycerol 3-phosphate (lysophosphatidic acid or LPA). The next three steps are localized to the endoplasmic reticulum membrane. The enzyme 1-acyl-sn-glycerol-3-phosphate acyltransferase converts LPA into phosphatidic acid (1,2-diacyl-sn-glycerol 3-phosphate) by esterifying an acyl-group to the sn-2 position of the glycerol backbone. Next, magnesium-dependent phosphatidate phosphatase catalyzes the conversion of phosphatidic acid into diacylglycerol. Last, the enzyme diacylglycerol O-acyltransferase synthesizes triacylglycerol from diacylglycerol and a fatty acyl-CoA.

Steps
1. NADH + Dihydroxyacetone phosphate + Hydrogen Ion => NAD + Glycerol 3-phosphate; catalyst: Glycerol-3-phosphate dehydrogenase [NAD(+)], cytoplasmic (GPD1)
2. Tetradecanoyl-CoA + Glycerol 3-phosphate => Coenzyme A + LPA(14:0/0:0); catalyst: Dihydroxyacetone phosphate acyltransferase (GNPAT)
3. Transport: LPA(14:0/0:0) [Mitochondrial Outer Membrane] => LPA(14:0/0:0) [Endoplasmic Reticulum Membrane]
4. LPA(14:0/0:0) + Tetradecanoyl-CoA => Coenzyme A + PA(14:0/14:0); catalyst: 1-acyl-sn-glycerol-3-phosphate acyltransferase alpha (AGPAT1)
5. PA(14:0/14:0) + Water => DG(14:0/14:0/0:0) + Phosphate; catalyst: Lipin 1 (LPIN1)
6. DG(14:0/14:0/0:0) + Dihomo-gamma-Linolenoyl-CoA => Coenzyme A + TG(14:0/14:0/20:3(8Z,11Z,14Z)); catalyst: Diacylglycerol O-acyltransferase 1 (DGAT1)

Linked pathways
Glycolysis via Dihydroxyacetone phosphate

Proteins
Glycerol-3-phosphate dehydrogenase [NAD(+)], cytoplasmic (GPD1, Q5EA88); Dihydroxyacetone phosphate acyltransferase (GNPAT, A4IF87); Lipin 1 (LPIN1, E1BPE8); Diacylglycerol O-acyltransferase 1 (DGAT1, Q8MK44); 1-acyl-sn-glycerol-3-phosphate acyltransferase alpha (AGPAT1, Q95JH2)

Metabolites
Coenzyme A; DG(14:0/14:0/0:0); Dihomo-gamma-Linolenoyl-CoA; Dihydroxyacetone phosphate; Glycerol 3-phosphate; Hydrogen Ion; LPA(14:0/0:0); NAD; NADH; PA(14:0/14:0); Phosphate; TG(14:0/14:0/20:3(8Z,11Z,14Z)); Tetradecanoyl-CoA; Water